One subsystem of bin_101 (msysbio/microbetag), a genome-scale metabolic model of an organism or community that the file does not name: 50 reactions and 3 genes.
The model file names no subsystems; reactions are grouped by the subsystem or pathway that their identifiers have in BiGG, VMH, KEGG or MetaCyc, so a group may be only a fragment of its pathway.

reaction | equation | compartment | EC | gene rule | PMID
CO2 transport via diffusion (extracellular to periplasm) | CO2 [extracellular space] ⇌ CO2 [periplasm] | several | - | none (spontaneous) | -
H2O transport via diffusion (extracellular to periplasm) | H2O [extracellular space] ⇌ H2O [periplasm] | several | - | none (spontaneous) | -
Hydrogen transport via diffusion (extracellular to periplasm) | Hydrogen [extracellular space] ⇌ Hydrogen [periplasm] | several | - | c_000000005333_6729_8456__ and c_000000005333_8475_9017__ and c_000000005333_9038_10471__ | -
Methanol transport via diffusion (extracellular to periplasm) | Methanol [extracellular space] ⇌ Methanol [periplasm] | several | - | none (spontaneous) | -
Ammonia transport via diffusion (extracellular to periplasm) | Ammonium [extracellular space] ⇌ Ammonium [periplasm] | several | - | none (spontaneous) | -
Oxygen transport via diffusion (extracellular to periplasm) | O2 [extracellular space] ⇌ O2 [periplasm] | several | - | none (spontaneous) | -
Boundary reactions, extracellular space, both ways: Meso-2,6-Diaminoheptanedioate; Acetate; Agmatine; N-Acetyl-D-glucosamine(anhydrous)N-Acetylmuramic acid; L-Aspartate; Calcium; Cadmium; Cellobiose; Chloramphenicol; L-Cysteine; Decanoate (n-C10:0); Iron (Fe3+); D-Gluconate; L-Glutamate; Glycine betaine; Glycolate; Glycine; Reduced glutathione; Hydrogen sulfide; L-Histidine; Hexanoate (n-C6:0); L-Isoleucine; Potassium; L-alanine-L-glutamate; L-Lysine; L-Methionine; Magnesium; Nitrous oxide; Nitrate; Octanoate (n-C8:0); (R)-Pantothenate; L-Proline; Raffinose; D-Ribose; Selenate; L-Serine; Sulfite; Sulfate; Sucrose; Tetrathionate; Thiamin; L-Threonine; L-Valine; D-Xylose.

Subsystem: Transport, Outer Membrane Porin